AGORA2 Staphylococcus aureus M1119: Glutathione metabolism
Organism: Staphylococcus aureus M1119
6 reactions and 4 genes.

- L-3-Cyanoalanine + L-glutamate + H+ <=> gamma-Glutamyl-beta-cyanoalanine + H2O in the cytosol. (5-Glutamyl)-peptide:amino-acid 5-glutamyltransferase (EC 2.3.2.2), encoded by U5U_RS07600.
- L-3-Cyanoalanine + L-glutamate + 2 H+ => gamma-Glutamyl-3-aminopropiononitrile + CO2 + H2O in the cytosol. (5-Glutamyl)-peptide:amino-acid 5-glutamyltransferase (EC 2.3.2.2), encoded by U5U_RS07600.
- L-cysteinylglycine + H2O => L-cysteine + Glycine in the cytosol. Alanyl Aminopeptidase (Cys-Gly) (EC 3.4.11.1, 3.4.11.2, 3.4.11.23, 3.4.13.-, 3.4.13.18), encoded by U5U_RS16730 or U5U_RS11600 or U5U_RS14865.
- ATP + L-cysteine + L-glutamate => ADP + gamma-L-Glutamyl-L-cysteine + H+ + phosphate in the cytosol. Gamma-Glutamylcysteine Synthetase (EC 6.3.2.2), no gene assigned.
- ATP + gamma-L-Glutamyl-L-cysteine + Glycine => ADP + Reduced glutathione + H+ + phosphate in the cytosol. Glutathione Synthetase (EC 6.3.2.3), no gene assigned.
- L-cysteinylglycine + L-glutamate => Reduced glutathione + H2O in the cytosol. Gamma-glutamyltransferase (EC 2.3.2.2), encoded by U5U_RS07600.